EMBL GEMs Lactobacillus algidus DSM 15638: Pentose phosphate pathway
Organism: Lactobacillus algidus DSM 15638
6 reactions and 7 genes.
The model file names no subsystems; reactions are grouped by the subsystem or pathway that their identifiers have in BiGG, VMH, KEGG or MetaCyc, so a group may be only a fragment of its pathway.

1. Glucose 6-phosphate dehydrogenase (G6PDH2r), EC 1.1.1.49
   D-Glucose 6-phosphate + NADP+ <=> 6-phospho-D-glucono-1,5-lactone + H+ + NADPH  (cytosol)
   Genes: zwf [WP_057974565_1]

2. 6-phosphogluconolactonase (PGL), EC 3.1.1.31
   6-phospho-D-glucono-1,5-lactone + H2O => 6-Phospho-D-gluconate + H+  (cytosol)
   Genes: AC19D9_RS01290 [WP_057974542_1]

3. Phosphogluconate dehydrogenase (GND), EC 1.1.1.44
   6-Phospho-D-gluconate + NADP+ => CO2 + NADPH + D-Ribulose 5-phosphate  (cytosol)
   Genes: gndA [WP_057973394_1] or gnd [WP_057974068_1]

4. Ribulose 5-phosphate 3-epimerase (RPE), EC 5.1.3.1
   D-Ribulose 5-phosphate <=> D-Xylulose 5-phosphate  (cytosol)
   Genes: rpe [WP_057973452_1]

5. Ribose-5-phosphate isomerase (RPI), EC 5.3.1.6
   Alpha-D-Ribose 5-phosphate <=> D-Ribulose 5-phosphate  (cytosol)
   Genes: rpiA [WP_057974220_1]

6. Glucose 6 phosphate isomerase (G6PI), EC 5.3.1.9
   D-Glucose 6-phosphate <=> Beta D glucose 6 phosphate  (cytosol)
   Genes: AC19D9_RS06225 [WP_057973785_1]

Genes: zwf, AC19D9_RS06225, gndA, gnd, AC19D9_RS01290, rpe, rpiA